Cardiolipin Biosynthesis CL(22:5(4Z,7Z,10Z,13Z,16Z)/22:6(4Z,7Z,10Z,13Z,16Z,19Z)/22:6(4Z,7Z,10Z,13Z,16Z,19Z)/18:2(9Z,12Z)) (SMP0030035, PW030913)

Organism: Homo sapiens
Category: Metabolic

Description:
Cardiolipin (CL) is an important component of the inner mitochondrial membrane where it constitutes about 20% of the total lipid composition. It is essential for the optimal function of numerous enzymes that are involved in mitochondrial energy metabolism. (Wikipedia) Cardiolipin biosynthesis occurs mainly in the mitochondria, but there also exists an alternative synthesis route for CDP-diacylglycerol that takes place in the endoplasmic reticulum. This second route may supplement this pathway. All membrane-localized enzymes are coloured dark green in the image. First, dihydroxyacetone phosphate (or glycerone phosphate) from glycolysis is used by the cytosolic enzyme glycerol-3-phosphate dehydrogenase [NAD(+)] to synthesize sn-glycerol 3-phosphate. Second, the mitochondrial outer membrane enzyme glycerol-3-phosphate acyltransferase esterifies an acyl-group to the sn-1 position of sn-glycerol 3-phosphate to form 1-acyl-sn-glycerol 3-phosphate (lysophosphatidic acid or LPA). Third, the enzyme 1-acyl-sn-glycerol-3-phosphate acyltransferase converts LPA into phosphatidic acid (PA or 1,2-diacyl-sn-glycerol 3-phosphate) by esterifying an acyl-group to the sn-2 position of the glycerol backbone. PA is then transferred to the inner mitochondrial membrane to continue cardiolipin synthesis. Fourth, magnesium-dependent phosphatidate cytidylyltransferase catalyzes the conversion of PA into CDP-diacylglycerol. Fifth, CDP-diacylglycerol--glycerol-3-phosphate 3-phosphatidyltransferase synthesizes phosphatidylglycerophosphate (PGP). Sixth, phosphatidylglycerophosphatase and protein-tyrosine phosphatase dephosphorylates PGP to form phosphatidylglycerol (PG). Last, cardiolipin synthase catalyzes the synthesis of cardiolipin by transferring a phosphatidyl group from a second CDP-diacylglycerol to PG. It requires a divalent metal cation cofactor.

Reactions:
1. NADH + Dihydroxyacetone phosphate + Hydrogen Ion => NAD + Glycerol 3-phosphate; enzyme: Glycerol-3-phosphate dehydrogenase [NAD(+)], cytoplasmic (GPD1)
2. Osbondoyl-CoA + Glycerol 3-phosphate => Coenzyme A + LPA(22:5(4Z,7Z,10Z,13Z,16Z)/0:0); enzyme: Glycerol-3-phosphate acyltransferase 1, mitochondrial (GPAM)
3. Docosahexaenoyl-CoA + LPA(22:5(4Z,7Z,10Z,13Z,16Z)/0:0) => Coenzyme A + PA(22:5(4Z,7Z,10Z,13Z,16Z)/22:6(4Z,7Z,10Z,13Z,16Z,19Z)); enzyme: 1-acyl-sn-glycerol-3-phosphate acyltransferase epsilon (AGPAT5)
4. Cytidine triphosphate + PA(22:5(4Z,7Z,10Z,13Z,16Z)/22:6(4Z,7Z,10Z,13Z,16Z,19Z)) => Pyrophosphate + CDP-DG(22:5(4Z,7Z,10Z,13Z,16Z)/22:6(4Z,7Z,10Z,13Z,16Z,19Z)); enzyme: Phosphatidate cytidylyltransferase 2 (CDS2); EC 2.7.7.41
5. CDP-DG(22:5(4Z,7Z,10Z,13Z,16Z)/22:6(4Z,7Z,10Z,13Z,16Z,19Z)) + Glycerol 3-phosphate => Cytidine monophosphate + PGP(22:5(4Z,7Z,10Z,13Z,16Z)/22:6(4Z,7Z,10Z,13Z,16Z,19Z)); enzyme: CDP-diacylglycerol--glycerol-3-phosphate 3-phosphatidyltransferase, mitochondrial (PGS1); EC 2.7.8.5
6. Water + PGP(22:5(4Z,7Z,10Z,13Z,16Z)/22:6(4Z,7Z,10Z,13Z,16Z,19Z)) => PG(22:5(4Z,7Z,10Z,13Z,16Z)/22:6(4Z,7Z,10Z,13Z,16Z,19Z)) + Phosphate; enzyme: Phosphatidylglycerophosphatase and protein-tyrosine phosphatase 1 (PTPMT1)
7. PG(22:5(4Z,7Z,10Z,13Z,16Z)/22:6(4Z,7Z,10Z,13Z,16Z,19Z)) + CDP-DG(22:6(4Z,7Z,10Z,13Z,16Z,19Z)/18:2(9Z,12Z)) => Cytidine monophosphate + CL(22:5(4Z,7Z,10Z,13Z,16Z)/22:6(4Z,7Z,10Z,13Z,16Z,19Z)/22:6(4Z,7Z,10Z,13Z,16Z,19Z)/18:2(9Z,12Z)); enzyme: Cardiolipin synthase (CRLS1)

Linked pathways:
Glycolysis via Dihydroxyacetone phosphate

Proteins:
Phosphatidate cytidylyltransferase 2 (CDS2, O95674); Cardiolipin synthase (CRLS1, Q9UJA2); CDP-diacylglycerol--glycerol-3-phosphate 3-phosphatidyltransferase, mitochondrial (PGS1, Q32NB8); Glycerol-3-phosphate acyltransferase 1, mitochondrial (GPAM, Q9HCL2); Glycerol-3-phosphate dehydrogenase [NAD(+)], cytoplasmic (GPD1, P21695); Phosphatidylglycerophosphatase and protein-tyrosine phosphatase 1 (PTPMT1, Q8WUK0); 1-acyl-sn-glycerol-3-phosphate acyltransferase epsilon (AGPAT5, Q9NUQ2)

Metabolites:
CDP-DG(22:5(4Z,7Z,10Z,13Z,16Z)/22:6(4Z,7Z,10Z,13Z,16Z,19Z)); CDP-DG(22:6(4Z,7Z,10Z,13Z,16Z,19Z)/18:2(9Z,12Z)); CL(22:5(4Z,7Z,10Z,13Z,16Z)/22:6(4Z,7Z,10Z,13Z,16Z,19Z)/22:6(4Z,7Z,10Z,13Z,16Z,19Z)/18:2(9Z,12Z)); Coenzyme A; Cytidine monophosphate; Cytidine triphosphate; Dihydroxyacetone phosphate; Docosahexaenoyl-CoA; Glycerol 3-phosphate; Hydrogen Ion; LPA(22:5(4Z,7Z,10Z,13Z,16Z)/0:0); NAD; NADH; Osbondoyl-CoA; PA(22:5(4Z,7Z,10Z,13Z,16Z)/22:6(4Z,7Z,10Z,13Z,16Z,19Z)); PG(22:5(4Z,7Z,10Z,13Z,16Z)/22:6(4Z,7Z,10Z,13Z,16Z,19Z)); PGP(22:5(4Z,7Z,10Z,13Z,16Z)/22:6(4Z,7Z,10Z,13Z,16Z,19Z)); Phosphate; Pyrophosphate; Water

References:
PMID 16678169, PMID 21173190, PMID 22409430, PMID 18238778, PMID 16460752, PMID 24549054, PMID 7772607, PMID 14702039, PMID 17974005